One subsystem of Planktothrix_agardhii_NIVA-CYA_34_net_KBase_model (jackmeersman/ComputationalBiologyResearch), a genome-scale metabolic model of Planktothrix agardhii: 3 reactions and 1 gene.
The model file names no subsystems; reactions are grouped by the subsystem or pathway that their identifiers have in BiGG, VMH, KEGG or MetaCyc, so a group may be only a fragment of its pathway.

- H2O + NAD + Geranial <=> NADH + 2 H+ + Geranic acid in the cytosol_0. rxn07875 (EC 1.2.1.-, 1.2.1.86), encoded by kb|g.215695.CDS.4426.
- H2O + NAD + (R)-(+)-Citronellal <=> NADH + 2 H+ + Citronellate in the cytosol_0. rxn07876 (EC 1.2.1.-), encoded by kb|g.215695.CDS.4426.
- H2O + NAD + (S)-(-)-Citronellal <=> NADH + 2 H+ + Citronellate in the cytosol_0. rxn07885 (EC 1.2.1.-), encoded by kb|g.215695.CDS.4426.

Subsystem: Geraniol degradation